One subsystem of EMBL GEMs Filifactor alocis ATCC 35896, a genome-scale metabolic model of Filifactor alocis ATCC 35896: 47 reactions and 43 genes.
The model file names no subsystems; reactions are grouped by the subsystem or pathway that their identifiers have in BiGG, VMH, KEGG or MetaCyc, so a group may be only a fragment of its pathway.

1. Calcium efflux  via ABC system, EC 3.6.3, 3.6.3.8
   ATP [cytosol] + Calcium [cytosol] + H2O [cytosol] -> ADP [cytosol] + H+ [cytosol] + Phosphate [cytosol] + Calcium [extracellular space]
   Genes: WP_041251095.1

2. Cadmium transport out via ABC system, EC 3.6.3.46
   ATP [cytosol] + Cadmium [cytosol] + H2O [cytosol] -> ADP [cytosol] + H+ [cytosol] + Phosphate [cytosol] + Cadmium [extracellular space]
   Genes: HMPREF0389_RS00725

3. Cadminum transport out via antiport
   Cadmium [cytosol] + H+ [extracellular space] + Potassium [extracellular space] -> H+ [cytosol] + Potassium [cytosol] + Cadmium [extracellular space]
   Genes: HMPREF0389_RS07565

4. COAt
   CoA [extracellular space] <-> CoA [cytosol]

5. D-alanine transport via proton symport
   D-Alanine [extracellular space] + H+ [extracellular space] <-> D-Alanine [cytosol] + H+ [cytosol]
   Genes: HMPREF0389_RS02780 or HMPREF0389_RS07615

6. Dodecanoate transport via proton symport
   Dodecanoate (n-C12:0) [periplasm] + H+ [periplasm] -> Dodecanoate (n-C12:0) [cytosol] + H+ [cytosol]

7. Dipeptide transport via ABC system  cgly
   ATP [cytosol] + H2O [cytosol] + Cys-Gly [extracellular space] -> ADP [cytosol] + Cys-Gly [cytosol] + H+ [cytosol] + Phosphate [cytosol]
   Genes: HMPREF0389_RS06325 and HMPREF0389_RS06335 and HMPREF0389_RS06340 and HMPREF0389_RS06345

8. D-serine transport via proton symport
   H+ [extracellular space] + D-Serine [extracellular space] <-> H+ [cytosol] + D-Serine [cytosol]
   Genes: HMPREF0389_RS02780

9. Iron (II) transport via ABC system
   ATP [cytosol] + H2O [cytosol] + Fe2+ [extracellular space] -> ADP [cytosol] + Fe2+ [cytosol] + H+ [cytosol] + Phosphate [cytosol]
   Genes: obgE or feoB or era or (feoB and HMPREF0389_RS04735)

10. Folate transport via proton simport
   H+ [extracellular space] + Folate [extracellular space] <-> H+ [cytosol] + Folate [cytosol]

11. Fumarate reversible transport via symport
   Fumarate [extracellular space] + H+ [extracellular space] <-> Fumarate [cytosol] + H+ [cytosol]
   Genes: HMPREF0389_RS00935

12. L-glutamate transport via ABC system, EC 3.6.3.21
   ATP [cytosol] + H2O [cytosol] + L-Glutamate [extracellular space] -> ADP [cytosol] + L-Glutamate [cytosol] + H+ [cytosol] + Phosphate [cytosol]
   Genes: HMPREF0389_RS06750 and WP_083799692.1

13. L glutamate transport via proton symport  reversible
   L-Glutamate [extracellular space] + H+ [extracellular space] <-> L-Glutamate [cytosol] + H+ [cytosol]
   Genes: HMPREF0389_RS00935 or gltS

14. Na+/glutamate symport
   L-Glutamate [extracellular space] + Sodium [extracellular space] -> L-Glutamate [cytosol] + Sodium [cytosol]
   Genes: HMPREF0389_RS00935 or gltS

15. Hexadecanoate transport via proton symport
   H+ [periplasm] + Hexadecanoate (n-C16:0) [periplasm] -> H+ [cytosol] + Hexadecanoate (n-C16:0) [cytosol]
   Genes: HMPREF0389_RS03835

16. L histidine reversible transport via proton symport
   H+ [extracellular space] + L-Histidine [extracellular space] <-> H+ [cytosol] + L-Histidine [cytosol]

17. L isoleucine reversible transport via proton symport
   H+ [extracellular space] + L-Isoleucine [extracellular space] <-> H+ [cytosol] + L-Isoleucine [cytosol]

18. L leucine reversible transport via proton symport
   H+ [extracellular space] + L-Leucine [extracellular space] <-> H+ [cytosol] + L-Leucine [cytosol]

19. Malate HNa lactate antiporter
   L-Lactate [cytosol] + Sodium [cytosol] + 2 H+ [extracellular space] + L-Malate [extracellular space] -> 2 H+ [cytosol] + L-Malate [cytosol] + L-Lactate [extracellular space] + Sodium [extracellular space]
   Genes: nhaC

20. L malate reversible transport via proton symport
   H+ [extracellular space] + L-Malate [extracellular space] <-> H+ [cytosol] + L-Malate [cytosol]
   Genes: HMPREF0389_RS00935

21. Na+/malate symporter
   L-Malate [extracellular space] + Sodium [extracellular space] -> L-Malate [periplasm] + Sodium [periplasm]

22. L-methionine transport via ABC system
   ATP [cytosol] + H2O [cytosol] + L-Methionine [extracellular space] -> ADP [cytosol] + H+ [cytosol] + L-Methionine [cytosol] + Phosphate [cytosol]
   Genes: HMPREF0389_RS01445 and WP_014261964.1 and HMPREF0389_RS04395

23. Magnesium transport in/out via permease (no H+)
   Magnesium [extracellular space] -> Magnesium [cytosol]
   Genes: mgtE

24. Manganese transport via ABC system, EC 3.6.3.35
   ATP [cytosol] + H2O [cytosol] + Mn2+ [extracellular space] -> ADP [cytosol] + H+ [cytosol] + Mn2+ [cytosol] + Phosphate [cytosol]
   Genes: HMPREF0389_RS06775 and HMPREF0389_RS06780 and HMPREF0389_RS06785 and HMPREF0389_RS06790

25. Octadecanoate transport via proton symport
   H+ [periplasm] + Octadecanoate (n-C18:0) [periplasm] -> H+ [cytosol] + Octadecanoate (n-C18:0) [cytosol]

26. Octadecenoate transport via proton symport
   H+ [periplasm] + Octadecenoate (n-C18:1) [periplasm] -> H+ [cytosol] + Octadecenoate (n-C18:1) [cytosol]

27. Pdima translocase
   Phthiocerol dimycocerosate A (Mtb) [cytosol] -> Phthiocerol dimycocerosate A (Mtb) [extracellular space]

28. Phosphate transport in/out via three Na+ symporter
   3 Sodium [extracellular space] + Phosphate [extracellular space] -> 3 Sodium [cytosol] + Phosphate [cytosol]
   Genes: HMPREF0389_RS01745

29. D-ribose transport via ABC system, EC 3.6.3.17
   ATP [cytosol] + H2O [cytosol] + D-Ribose [extracellular space] -> ADP [cytosol] + H+ [cytosol] + Phosphate [cytosol] + D-Ribose [cytosol]
   Genes: rbsB and HMPREF0389_RS01690 and WP_014262014.1 and rbsD

30. Riboflavin transport in via proton symport
   H+ [extracellular space] + Riboflavin [extracellular space] -> H+ [cytosol] + Riboflavin [cytosol]
   Genes: HMPREF0389_RS07275

31. Nicotinamide riboside transport into periplasm
   N Ribosylnicotinamide C11H15N2O5 [extracellular space] -> N Ribosylnicotinamide C11H15N2O5 [periplasm]

32. Nicotinamide riboside transport
   N Ribosylnicotinamide C11H15N2O5 [periplasm] -> N Ribosylnicotinamide C11H15N2O5 [cytosol]

33. Sulfur diffusion
   Sulfur [extracellular space] <-> Sulfur [cytosol]
   Genes: none (spontaneous)

34. Sulfate transport via ABC system, EC 3.6.3.25
   ATP [cytosol] + H2O [cytosol] + Sulfate [extracellular space] -> ADP [cytosol] + H+ [cytosol] + Phosphate [cytosol] + Sulfate [cytosol]

35. Taurine transport via ABC system, EC 3.6.3.36
   ATP [cytosol] + H2O [cytosol] + Taurine [extracellular space] -> ADP [cytosol] + H+ [cytosol] + Phosphate [cytosol] + Taurine [cytosol]
   Genes: HMPREF0389_RS08270 and HMPREF0389_RS08275 and HMPREF0389_RS08280

36. L tryptophan reversible transport via proton symport
   H+ [extracellular space] + L-Tryptophan [extracellular space] <-> H+ [cytosol] + L-Tryptophan [cytosol]
   Genes: HMPREF0389_RS02790

37. Tetradecanoate transport via proton symport
   H+ [periplasm] + Tetradecanoate (n-C14:0) [periplasm] -> H+ [cytosol] + Tetradecanoate (n-C14:0) [cytosol]

38. L valine reversible transport via proton symport
   H+ [extracellular space] + L-Valine [extracellular space] <-> H+ [cytosol] + L-Valine [cytosol]

39. Cobalt transport via ABC system
   ATP [cytosol] + H2O [cytosol] + Co2+ [extracellular space] -> ADP [cytosol] + Co2+ [cytosol] + H+ [cytosol] + Phosphate [cytosol]
   Genes: HMPREF0389_RS06800 and HMPREF0389_RS06805 and HMPREF0389_RS06810

40. Cobalt (Co+2) transport via diffusion (extracellular to cytoplasm)
   Co2+ [cytosol] <-> Co2+ [extracellular space]

41. Copper transport via ABC system, EC 3.6.3.4
   ATP [cytosol] + H2O [cytosol] + Cu2+ [extracellular space] -> ADP [cytosol] + Cu2+ [cytosol] + H+ [cytosol] + Phosphate [cytosol]

42. Copper export via ATPase, EC 3.6.3.4
   ATP [cytosol] + Cu2+ [cytosol] + H2O [cytosol] -> ADP [cytosol] + H+ [cytosol] + Phosphate [cytosol] + Cu2+ [extracellular space]
   Genes: HMPREF0389_RS02740 or HMPREF0389_RS09170

43. Nitrite transport in via proton symport, reversible
   H+ [extracellular space] + Nitrite [extracellular space] <-> H+ [cytosol] + Nitrite [cytosol]
   Genes: HMPREF0389_RS07145

44. Nitrite transport out via proton antiport
   Nitrite [cytosol] + H+ [extracellular space] -> H+ [cytosol] + Nitrite [extracellular space]
   Genes: HMPREF0389_RS07145

45. Nitrate transport in via nitrite antiport
   Nitrite [cytosol] + Nitrate [extracellular space] -> Nitrate [cytosol] + Nitrite [extracellular space]

46. Zinc transport out via antiport
   Zinc [cytosol] + H+ [extracellular space] + Potassium [extracellular space] -> H+ [cytosol] + Potassium [cytosol] + Zinc [extracellular space]
   Genes: HMPREF0389_RS07565

47. Zinc transport via ABC system, EC 3.6.3.5
   ATP [cytosol] + H2O [cytosol] + Zinc [extracellular space] -> ADP [cytosol] + H+ [cytosol] + Phosphate [cytosol] + Zinc [cytosol]

Subsystem: Transport